CoA synthesis in Homo sapiens
Subsystem of simpleRev_recon3 (sysbiolux/ISB705MetabolicNetworkModeling), a genome-scale metabolic model of Homo sapiens. It holds 14 reactions and 10 genes.

1. ATP:Pantothenate 4-Phosphotransferase (r0578), EC 2.7.1.33
   ATP + Pantetheine => H+ + ADP + Pantetheine 4-Phosphate  (cytosol)
   Genes: PANK3 or PANK2 or PANK1 or PANK4
   Evidence: PMID 13163064, 15105273, 15659606

2. Dephospho Coenzyme A Nucleotidohydrolase (r0591), EC 3.6.1.9
   H2O + Dephospho Coenzyme A <=> 2 H+ + AMP + Pantetheine 4-Phosphate  (cytosol)
   Genes: ENPP3 or ENPP1
   Evidence: PMID 11579996, 11946484

3. Phosphopantetheine Adenylyltransferase (Ec 2.7.7.3) (PTPAT)
   H+ + ATP + Pantetheine 4-Phosphate => Diphosphate + Dephospho Coenzyme A  (cytosol)
   Genes: COASY

4. Dephospho Coenzyme A Kinase (DPCOAK), EC 2.7.1.24
   ATP + Dephospho Coenzyme A => H+ + ADP + CoA  (cytosol)
   Genes: COASY

5. ATP:Pantothenate 4-Phosphotransferase (r0579), EC 2.7.1.33
   ATP + Pantetheine => H+ + ADP + Pantetheine 4-Phosphate  (mitochondrion)
   Genes: PANK3 or PANK2 or PANK1 or PANK4
   Evidence: PMID 13163064, 15105273, 15659606

6. ATP:Pantetheine-4-Phosphate Adenylyltransferase (r0590), EC 2.7.7.3
   H+ + ATP + Pantetheine 4-Phosphate => Diphosphate + Dephospho Coenzyme A  (mitochondrion)
   Genes: COASY
   Evidence: PMID 11923312, 11994049, 13163064, 15893380

7. ATP:Dephospho Coenzyme A 3-Phosphotransferase (r0033), EC 2.7.1.24
   ATP + Dephospho Coenzyme A => H+ + CoA + ADP  (mitochondrion)
   Genes: COASY
   Evidence: PMID 11923312, 11994049, 13163064, 15893380

8. 3-Hydroxyisobutyryl Coenzyme A Hydrolase (r0596), EC 3.1.2.4
   H2O + 3-Hydroxypropanoyl Coenzyme A => H+ + CoA + 3-Hydroxypropionate  (mitochondrion)
   Genes: HIBCH
   Evidence: PMID 10989434, 8188708, 8824301

9. Pyrophasphatase (Dephospho Coenzyme A, Extracellular) (DPCOAPPe), EC 3.6.1.9
   H2O + Dephospho Coenzyme A => 2 H+ + AMP + Pantetheine 4-Phosphate  (extracellular space)

10. Phosphatase, Extracellular (PAN4PPe), EC 3.1.3.-
   H2O + Pantetheine 4-Phosphate => Orthophosphate + Pantetheine  (extracellular space)

11. Pantothenate Kinase (PNTK), EC 2.7.1.33
   ATP + (R)-Pantothenate => H+ + ADP + D-4-Phosphopantothenate  (cytosol)
   Genes: PANK3 or PANK2 or PANK1 or PANK1 or PANK2 or PANK1 or PANK2 or PANK2 or PANK4

12. Phosphopantothenate-Cysteine Ligase (PPNCL3), EC 3.1.3.4
   ATP + L-Cysteine + D-4-Phosphopantothenate => H+ + AMP + Diphosphate + N-((R)-4-Phosphopantothenoyl)-L-Cysteine  (cytosol)
   Genes: PPCS

13. Phosphopantothenoylcysteine Decarboxylase (PPCDC), EC 4.1.1.36
   H+ + N-((R)-4-Phosphopantothenoyl)-L-Cysteine => CO2 + Pantetheine 4-Phosphate  (cytosol)
   Genes: PPCDC
   Evidence: PMID 11923312

14. (R)-4-Phosphopantothenate:L-Cysteine Ligase Ec:6.3.2.5 (r0671)
   L-Cysteine + Cytidine-5'-Triphosphate + D-4-Phosphopantothenate => H+ + Diphosphate + Cytidine 5'-Monophosphate + N-((R)-4-Phosphopantothenoyl)-L-Cysteine  (cytosol)
   Genes: PPCS
   Evidence: PMID 11923312, 12906824, 15893380